One subsystem of blankName (saracardoso/Metabolic_Models), a genome-scale metabolic model of Homo sapiens: 50 reactions and 9 genes.

reaction | equation | compartment | EC | gene rule | PMID
MAR03053 | 12,15,18,21-tetracosatetraenoyl-CoA + 11 CoA + 11 H2O + 11 NAD+ + 7 O2 => 12 acetyl-CoA + 11 H+ + 7 H2O2 + 11 NADH | peroxisome | - | - | - Closed in the default model.
MAR03054 | (9Z,12Z,15Z,18Z,21Z)-tetracosapentaenoyl-CoA + 11 CoA + 11 H2O + 11 NAD+ + 6 O2 => 12 acetyl-CoA + 11 H+ + 6 H2O2 + 11 NADH | peroxisome | - | - | - Closed in the default model.
MAR03055 | (9Z,12Z,15Z,18Z)-tetracosatetraenoyl-CoA + 11 CoA + 11 H2O + 11 NAD+ + 11 O2 => 12 acetyl-CoA + 3 H+ + 11 H2O2 + 11 NADH | peroxisome | - | - | - Closed in the default model.
MAR03057 | hexacosanoyl-CoA + O2 => (2E)-hexacosenoyl-CoA + H2O2 | peroxisome | 1.3.3.6 | ACOX3 or ACOX1 | 7876265, 17458872
MAR03058 | (2E)-hexacosenoyl-CoA + H2O => 3-hydroxyhexacosanoyl-CoA | peroxisome | 4.2.1.17 | HADHA and EHHADH and ECI1 and ECI2 | 16385454, 8902629, 9089413
MAR03059 | 3-hydroxyhexacosanoyl-CoA + NAD+ => 3-oxohexacosanoyl-CoA + H+ + NADH | peroxisome | 1.1.1.35, 1.1.1.211 | ACAA1 and EHHADH and HSD17B4 | 16385454, 8902629, 9089413
MAR03060 | 3-oxohexacosanoyl-CoA + CoA => acetyl-CoA + tetracosanoyl-CoA | peroxisome | 2.3.1.16 | ACAA1 and MYO5B | 1679347
MAR03062 | O2 + tetracosanoyl-CoA => (2E)-tetracosenoyl-CoA + H2O2 | peroxisome | 1.3.3.6 | ACOX3 or ACOX1 | -
MAR03063 | (2E)-tetracosenoyl-CoA + H2O => 3-hydroxytetracosanoyl-CoA | peroxisome | 4.2.1.17 | HADHA and EHHADH and ECI1 and ECI2 | -
MAR03064 | 3-hydroxytetracosanoyl-CoA + NAD+ => 3-oxotetracosanoyl-CoA + H+ + NADH | peroxisome | 1.1.1.35, 1.1.1.211 | ACAA1 and EHHADH and HSD17B4 | -
MAR03065 | 3-oxotetracosanoyl-CoA + CoA => acetyl-CoA + docosanoyl-CoA | peroxisome | 2.3.1.16 | ACAA1 and MYO5B | -
MAR03066 | docosanoyl-CoA + O2 => (2E)-docosenoyl-CoA + H2O2 | peroxisome | 1.3.3.6 | ACOX3 or ACOX1 | -
MAR03067 | (2E)-docosenoyl-CoA + H2O => 3-hydroxydocosanoyl-CoA | peroxisome | 4.2.1.17 | HADHA and EHHADH and ECI1 and ECI2 | -
MAR03068 | 3-hydroxydocosanoyl-CoA + NAD+ => 3-oxodocosanoyl-CoA + H+ + NADH | peroxisome | 1.1.1.35, 1.1.1.211 | ACAA1 and EHHADH and HSD17B4 | -
MAR03069 | 3-oxodocosanoyl-CoA + CoA => acetyl-CoA + eicosanoyl-CoA | peroxisome | 2.3.1.16 | ACAA1 and MYO5B | -
MAR03070 | eicosanoyl-CoA + O2 => (2E)-eicosenoyl-CoA + H2O2 | peroxisome | 1.3.3.6 | ACOX3 or ACOX1 | -
MAR03071 | (2E)-eicosenoyl-CoA + H2O => 3-hydroxyeicosanoyl-CoA | peroxisome | 4.2.1.17 | HADHA and EHHADH and ECI1 and ECI2 | -
MAR03072 | 3-hydroxyeicosanoyl-CoA + NAD+ => 3-oxoeicosanoyl-CoA + H+ + NADH | peroxisome | 1.1.1.35, 1.1.1.211 | ACAA1 and EHHADH and HSD17B4 | -
MAR03073 | 3-oxoeicosanoyl-CoA + CoA => acetyl-CoA + stearoyl-CoA | peroxisome | 2.3.1.16 | ACAA1 and MYO5B | -
MAR03074 | O2 + stearoyl-CoA => (2E)-octadecenoyl-CoA + H2O2 | peroxisome | 1.3.3.6 | ACOX3 or ACOX1 | -
MAR03075 | (2E)-octadecenoyl-CoA + H2O => 3-hydroxyoctadecanoyl-CoA | peroxisome | 4.2.1.17 | HADHA and EHHADH and ECI1 and ECI2 | -
MAR03076 | 3-hydroxyoctadecanoyl-CoA + NAD+ => 3-oxooctadecanoyl-CoA + H+ + NADH | peroxisome | 1.1.1.35, 1.1.1.211 | ACAA1 and EHHADH and HSD17B4 | -
MAR03077 | 3-oxooctadecanoyl-CoA + CoA => acetyl-CoA + palmitoyl-CoA | peroxisome | 2.3.1.16 | ACAA1 and MYO5B | -
MAR03078 | O2 + palmitoyl-CoA => (2E)-hexadecenoyl-CoA + H2O2 | peroxisome | 1.3.3.6 | ACOX3 or ACOX1 | 17603022, 6240978, 7876265 Closed in the default model.
MAR03079 | (2E)-hexadecenoyl-CoA + H2O => (S)-3-hydroxyhexadecanoyl-CoA | peroxisome | 4.2.1.17 | HADHA and EHHADH and ECI1 and ECI2 | 8012501, 8188243
MAR03080 | (S)-3-hydroxyhexadecanoyl-CoA + NAD+ => 3-oxopalmitoyl-CoA + H+ + NADH | peroxisome | 1.1.1.35, 1.1.1.211 | ACAA1 and EHHADH and HSD17B4 | 10231530, 10329704, 1550553, 1651711, 7150615, 8188243, 8687463, 9553139
MAR03081 | 3-oxopalmitoyl-CoA + CoA => acetyl-CoA + myristoyl-CoA | peroxisome | 2.3.1.16 | ACAA1 and MYO5B | 10706581, 1121274, 1679347, 3194209, 6378901, 8241273
MAR03082 | myristoyl-CoA + O2 => (2E)-tetradecenoyl-CoA + H2O2 | peroxisome | 1.3.3.6 | ACOX3 or ACOX1 | 17603022, 6240978, 7876265
MAR03083 | (2E)-tetradecenoyl-CoA + H2O => (S)-3-hydroxytetradecanoyl-CoA | peroxisome | 4.2.1.17 | HADHA and EHHADH and ECI1 and ECI2 | 8012501, 8188243
MAR03084 | (S)-3-hydroxytetradecanoyl-CoA + NAD+ => 3-oxotetradecanoyl-CoA + H+ + NADH | peroxisome | 1.1.1.35, 1.1.1.211 | ACAA1 and EHHADH and HSD17B4 | 10231530, 10329704, 1550553, 1651711, 7150615, 8188243, 8687463, 9553139
MAR03085 | 3-oxotetradecanoyl-CoA + CoA => acetyl-CoA + lauroyl-CoA | peroxisome | 2.3.1.16 | ACAA1 and MYO5B | 1121274, 1679347, 3194209, 6378901, 8241273
MAR03086 | lauroyl-CoA + O2 => (2E)-dodecenoyl-CoA + H2O2 | peroxisome | 1.3.3.6 | ACOX3 or ACOX1 | 17603022, 6240978, 7876265 Closed in the default model.
MAR03087 | (2E)-dodecenoyl-CoA + H2O => (S)-3-hydroxydodecanoyl-CoA | peroxisome | 4.2.1.17 | HADHA and EHHADH and ECI1 and ECI2 | 8012501, 8188243
MAR03088 | (S)-3-hydroxydodecanoyl-CoA + NAD+ => 3-oxododecanoyl-CoA + H+ + NADH | peroxisome | 1.1.1.35, 1.1.1.211 | ACAA1 and EHHADH and HSD17B4 | 10231530, 10329704, 1550553, 1651711, 7150615, 8188243, 8687463, 9553139
MAR03089 | 3-oxododecanoyl-CoA + CoA => acetyl-CoA + decanoyl-CoA | peroxisome | 2.3.1.16 | ACAA1 and MYO5B | 1121274, 1679347, 3194209, 6378901, 8241273
MAR03090 | decanoyl-CoA + O2 => (2E)-decenoyl-CoA + H2O2 | peroxisome | 1.3.3.6 | ACOX3 or ACOX1 | 17603022, 6240978, 7876265 Closed in the default model.
MAR03091 | (2E)-decenoyl-CoA + H2O => (S)-hydroxydecanoyl-CoA | peroxisome | 4.2.1.17 | HADHA and EHHADH and ECI1 and ECI2 | 8012501, 8188243
MAR03092 | (S)-hydroxydecanoyl-CoA + NAD+ => 3-oxodecanoyl-CoA + H+ + NADH | peroxisome | 1.1.1.35, 1.1.1.211 | ACAA1 and EHHADH and HSD17B4 | 10231530, 10329704, 1550553, 1651711, 7150615, 8188243, 8687463, 9553139
MAR03093 | 3-oxodecanoyl-CoA + CoA => acetyl-CoA + octanoyl-CoA | peroxisome | 2.3.1.16 | ACAA1 and MYO5B | 1121274, 1679347, 3194209, 6378901, 8241273
MAR03094 | O2 + octanoyl-CoA => (2E)-octenoyl-CoA + H2O2 | peroxisome | 1.3.3.6 | ACOX3 or ACOX1 | 13295225, 3597357
MAR03095 | (2E)-octenoyl-CoA + H2O => (S)-hydroxyoctanoyl-CoA | peroxisome | 4.2.1.17 | HADHA and EHHADH and ECI1 and ECI2 | 8012501, 8188243, 13295248
MAR03096 | (S)-hydroxyoctanoyl-CoA + NAD+ => 3-oxooctanoyl-CoA + H+ + NADH | peroxisome | 1.1.1.35, 1.1.1.211 | ACAA1 and EHHADH and HSD17B4 | 10231530, 10329704, 1550553, 1651711, 7150615, 8188243, 8687463, 9553139, 8687463
MAR03097 | 3-oxooctanoyl-CoA + CoA => acetyl-CoA + hexanoyl-CoA | peroxisome | 2.3.1.16 | ACAA1 and MYO5B | 1121274, 1679347, 3194209, 6378901, 8241273, 1550553
MAR03098 | hexanoyl-CoA + O2 => (2E)-hexenoyl-CoA + H2O2 | peroxisome | 1.3.3.6 | ACOX3 or ACOX1 | 13295225, 3597357 Closed in the default model.
MAR03099 | (2E)-hexenoyl-CoA + H2O => (S)-hydroxyhexanoyl-CoA | peroxisome | 4.2.1.17 | HADHA and EHHADH and ECI1 and ECI2 | 8012501, 8188243
MAR03100 | (S)-hydroxyhexanoyl-CoA + NAD+ => 3-oxohexanoyl-CoA + H+ + NADH | peroxisome | 1.1.1.35, 1.1.1.211 | ACAA1 and EHHADH and HSD17B4 | 10231530, 10329704, 1550553, 1651711, 7150615, 8188243, 8687463, 9553139, 8687463
MAR03101 | 3-oxohexanoyl-CoA + CoA => acetyl-CoA + butyryl-CoA | peroxisome | 2.3.1.16 | ACAA1 and MYO5B | 10806397, 1121274, 1679347, 1735445, 1979337, 2048733, 3194209, 6378901, 8241273, 1550553
MAR03102 | butyryl-CoA + O2 => crotonyl-CoA + H2O2 | peroxisome | 1.3.3.6 | ACOX3 or ACOX1 | 13295225, 3597357 Closed in the default model.
MAR03103 | crotonyl-CoA + H2O => (S)-3-hydroxybutyryl-CoA | peroxisome | 4.2.1.17 | HADHA and EHHADH and ECI1 and ECI2 | 1735445, 8012501, 8188243, 13295248 Closed in the default model.
MAR03104 | (S)-3-hydroxybutyryl-CoA + NAD+ => acetoacetyl-CoA + H+ + NADH | peroxisome | 1.1.1.35, 1.1.1.211 | ACAA1 and EHHADH and HSD17B4 | 10231530, 10329704, 1651711, 1735445, 6773478, 7150615, 8188243, 8687463, 9553139, 8687463, 10231530 Closed in the default model.

Subsystem: Beta oxidation of even-chain fatty acids (peroxisomal)